One subsystem of Gut microbiome atlas model msp_0568, a genome-scale metabolic model of Prevotella sp. CAG:1124 (metagenomic species pangenome msp_0568): 3 reactions.
The model file names no subsystems; reactions are grouped by the subsystem or pathway that their identifiers have in BiGG, VMH, KEGG or MetaCyc, so a group may be only a fragment of its pathway.

- H2O + 3-Fumarylpyruvate → Pyruvate + H+ + Fumarate in the cytosol. 3-Fumarylpyruvate acylhydrolase (EC 3.7.1.5), no gene assigned.
- ATP + CoA + H+ + 4-Hydroxyphenylacetate → PPi + AMP + 4-Hydroxyphenylacetyl-CoA in the cytosol. 4-Hydroxyphenylacetate:CoA ligase (AMP-forming) (EC 6.2.1.30, 6.2.1.-), no gene assigned.
- NADH + H+ + 3,4-Dihydroxymandelaldehyde → NAD + 3,4-Dihydroxyphenylethyleneglycol in the cytosol. 3,4-Dihydroxyphenylethyleneglycol:NAD+ oxidoreductase (EC 1.1.1.1), no gene assigned.

Subsystem: Tyrosine metabolism